ecModel_batch (SysBioChalmers/EnzymeConstrained_humanModels): Inositol phosphate metabolism (part 1 of 2)
Organism: Homo sapiens
307 reactions and 82 genes.

- 5-pp-inspP5 + H2O => pmet_HMR_7654 in the nucleus. (arm), encoded by IP6K2 or PPIP5K2 or IP6K3 or PPIP5K1 or IP6K1.
- 0.0092593 prot_Q9UHH9 [extracellular] + pmet_HMR_7654 [nucleus] => H+ [nucleus] + myo-inositol-hexakisphosphate [nucleus] + Pi [nucleus]. (No1), encoded by IP6K2.
- 7.3099e-06 prot_O43314 [extracellular] + pmet_HMR_7654 [nucleus] => H+ [nucleus] + myo-inositol-hexakisphosphate [nucleus] + Pi [nucleus]. (No2), encoded by PPIP5K2.
- 0.0092593 prot_Q96PC2 [extracellular] + pmet_HMR_7654 [nucleus] => H+ [nucleus] + myo-inositol-hexakisphosphate [nucleus] + Pi [nucleus]. (No3), encoded by IP6K3.
- 7.3099e-06 prot_Q6PFW1 [extracellular] + pmet_HMR_7654 [nucleus] => H+ [nucleus] + myo-inositol-hexakisphosphate [nucleus] + Pi [nucleus]. (No4), encoded by PPIP5K1.
- 0.0092593 prot_Q92551 [extracellular] + pmet_HMR_7654 [nucleus] => H+ [nucleus] + myo-inositol-hexakisphosphate [nucleus] + Pi [nucleus]. (No5), encoded by IP6K1.
- 1D-myo-inositol-1,3,4,6-tetrakisphosphate [nucleus] + ATP [nucleus] + 0.00014119 prot_Q8NFU5 [extracellular] => 1D-myo-inositol-1,3,4,5,6-pentakisphosphate [nucleus] + ADP [nucleus] + H+ [nucleus]. (No1), encoded by IPMK.
- 1D-myo-inositol-bisdiphosphate-tetrakisphosphate + 2 H2O => pmet_HMR_8836 in the nucleus. (arm), encoded by IP6K2 or PPIP5K2 or IP6K3 or PPIP5K1 or IP6K1.
- 0.0092593 prot_Q9UHH9 [extracellular] + pmet_HMR_8836 [nucleus] => 1D-myo-inositol-1,3,4,5,6-pentakisphosphate [nucleus] + H+ [nucleus] + Pi [nucleus] + PPi [nucleus]. (No1), encoded by IP6K2.
- 7.3099e-06 prot_O43314 [extracellular] + pmet_HMR_8836 [nucleus] => 1D-myo-inositol-1,3,4,5,6-pentakisphosphate [nucleus] + H+ [nucleus] + Pi [nucleus] + PPi [nucleus]. (No2), encoded by PPIP5K2.
- 0.0092593 prot_Q96PC2 [extracellular] + pmet_HMR_8836 [nucleus] => 1D-myo-inositol-1,3,4,5,6-pentakisphosphate [nucleus] + H+ [nucleus] + Pi [nucleus] + PPi [nucleus]. (No3), encoded by IP6K3.
- 7.3099e-06 prot_Q6PFW1 [extracellular] + pmet_HMR_8836 [nucleus] => 1D-myo-inositol-1,3,4,5,6-pentakisphosphate [nucleus] + H+ [nucleus] + Pi [nucleus] + PPi [nucleus]. (No4), encoded by PPIP5K1.
- 0.0092593 prot_Q92551 [extracellular] + pmet_HMR_8836 [nucleus] => 1D-myo-inositol-1,3,4,5,6-pentakisphosphate [nucleus] + H+ [nucleus] + Pi [nucleus] + PPi [nucleus]. (No5), encoded by IP6K1.
- 1D-myo-inositol-1,3,4-trisphosphate + H2O => inositol-1,3-bisphosphate + Pi in the cytosol. HMR_8801, no gene assigned.
- H2O [cytosol] + inositol-1,3-bisphosphate [cytosol] + 2.8607e-07 prot_Q13496 [extracellular] => inositol-1-phosphate [cytosol] + Pi [cytosol]. (No1), encoded by MTM1.
- inositol-1-phosphate [cytosol] + 0.00092593 prot_Q9NPH2 [extracellular] => glucose-6-phosphate [cytosol]. (No1), encoded by ISYNA1.
- glucose-6-phosphate [cytosol] + 0.00092593 prot_Q9NPH2 [extracellular] => 1D-myo-inositol-3-phosphate [cytosol]. (No1), encoded by ISYNA1.
- 1D-myo-inositol-3-phosphate + H2O => pmet_HMR_6571 in the cytosol. (arm), encoded by BPNT2 or IMPA1 or IMPA2.
- 1.712e-05 prot_Q9NX62 [extracellular] + pmet_HMR_6571 [cytosol] => inositol [cytosol] + Pi [cytosol]. (No1), encoded by BPNT2.
- 1.712e-05 prot_P29218 [extracellular] + pmet_HMR_6571 [cytosol] => inositol [cytosol] + Pi [cytosol]. (No2), encoded by IMPA1.
- 1.712e-05 prot_O14732 [extracellular] + pmet_HMR_6571 [cytosol] => inositol [cytosol] + Pi [cytosol]. (No3), encoded by IMPA2.
- H2O + inositol-1-phosphate => pmet_HMR_6540 in the cytosol. (arm), encoded by BPNT2 or IMPA1 or IMPA2.
- 1.712e-05 prot_Q9NX62 [extracellular] + pmet_HMR_6540 [cytosol] => inositol [cytosol] + Pi [cytosol]. (No1), encoded by BPNT2.
- pmet_HMR_6540 [cytosol] + 1.712e-05 prot_P29218 [extracellular] => inositol [cytosol] + Pi [cytosol]. (No2), encoded by IMPA1.
- pmet_HMR_6540 [cytosol] + 1.712e-05 prot_O14732 [extracellular] => inositol [cytosol] + Pi [cytosol]. (No3), encoded by IMPA2.
- H2O + PI pool => pmet_HMR_0663 in the cytosol. (arm), encoded by PLCB4 or PLCG1 or PLCB2 or PLCB3 or PLCL2 or PLCD3 or ENSG00000182621 or ENSG00000197943 or PLCXD2.
- pmet_HMR_0663 [cytosol] + 3.2051e-07 prot_Q15147 [extracellular] => 1,2-diacylglycerol-LD-PI pool [cytosol] + H+ [cytosol] + inositol-1-phosphate [cytosol]. (No1), encoded by PLCB4.
- pmet_HMR_0663 [cytosol] + 3.2051e-07 prot_P19174 [extracellular] => 1,2-diacylglycerol-LD-PI pool [cytosol] + H+ [cytosol] + inositol-1-phosphate [cytosol]. (No2), encoded by PLCG1.
- pmet_HMR_0663 [cytosol] + 3.2051e-07 prot_Q00722 [extracellular] => 1,2-diacylglycerol-LD-PI pool [cytosol] + H+ [cytosol] + inositol-1-phosphate [cytosol]. (No3), encoded by PLCB2.
- pmet_HMR_0663 [cytosol] + 3.2051e-07 prot_Q01970 [extracellular] => 1,2-diacylglycerol-LD-PI pool [cytosol] + H+ [cytosol] + inositol-1-phosphate [cytosol]. (No4), encoded by PLCB3.
- pmet_HMR_0663 [cytosol] + 3.2051e-07 prot_Q9UPR0 [extracellular] => 1,2-diacylglycerol-LD-PI pool [cytosol] + H+ [cytosol] + inositol-1-phosphate [cytosol]. (No5), encoded by PLCL2.
- pmet_HMR_0663 [cytosol] + 3.2051e-07 prot_Q8N3E9 [extracellular] => 1,2-diacylglycerol-LD-PI pool [cytosol] + H+ [cytosol] + inositol-1-phosphate [cytosol]. (No6), encoded by PLCD3.
- pmet_HMR_0663 [cytosol] + 3.2051e-07 prot_Q9NQ66 [extracellular] => 1,2-diacylglycerol-LD-PI pool [cytosol] + H+ [cytosol] + inositol-1-phosphate [cytosol]. (No7), encoded by ENSG00000182621.
- pmet_HMR_0663 [cytosol] + 3.2051e-07 prot_P16885 [extracellular] => 1,2-diacylglycerol-LD-PI pool [cytosol] + H+ [cytosol] + inositol-1-phosphate [cytosol]. (No8), encoded by ENSG00000197943.
- pmet_HMR_0663 [cytosol] + 3.2051e-07 prot_Q0VAA5 [extracellular] => 1,2-diacylglycerol-LD-PI pool [cytosol] + H+ [cytosol] + inositol-1-phosphate [cytosol]. (No9), encoded by PLCXD2.
- ATP [cytosol] + PI pool [cytosol] + 0.015035 prot_Q8NEB9 [extracellular] => 1-phosphatidyl-1D-myo-inositol-3-phosphate [cytosol] + ADP [cytosol] + H+ [cytosol]. (No1), encoded by PIK3C3.
- 1-phosphatidyl-1D-myo-inositol-3-phosphate + H2O => pmet_HMR_6543 in the cytosol. (arm), encoded by MTMR12 or MTM1.
- pmet_HMR_6543 [cytosol] + 2.8607e-07 prot_Q9C0I1 [extracellular] => PI pool [cytosol] + Pi [cytosol]. (No1), encoded by MTMR12.
- ATP + PI pool => pmet_HMR_6546 in the cytosol. (arm), encoded by PI4K2B or PI4KB or PI4K2A or PI4KA.
- pmet_HMR_6546 [cytosol] + 0.00010028 prot_Q8TCG2 [extracellular] => 1-phosphatidyl-1D-myo-inositol-4-phosphate [cytosol] + ADP [cytosol] + H+ [cytosol]. (No1), encoded by PI4K2B.
- 1-phosphatidyl-1D-myo-inositol-4-phosphate + H2O => pmet_HMR_6547 in the cytosol. (arm), encoded by MTMR7 or PHPT1 or MTMR1 or MTMR2 or TNS2 or NT5DC3 or FIG4 or NT5C or SGPP1 or CTDSPL2 or MTMR6 or DUSP11 or PTPDC1 or SGPP2 or MTMR14 or INPPL1 or PMPCA or INPP5F or NT5M or PLPP6 or SACM1L or MDP1.
- 2.8607e-07 prot_Q9Y216 [extracellular] + pmet_HMR_6547 [cytosol] => PI pool [cytosol] + Pi [cytosol]. (No1), encoded by MTMR7.
- ATP + PI pool => pmet_HMR_6579 in the cytosol. (arm), encoded by PIP5K1A or PIP5K1C.
- 0.00060106 prot_Q99755 [extracellular] + pmet_HMR_6579 [cytosol] => 1-phosphatidyl-1D-myo-inositol-5-phosphate [cytosol] + ADP [cytosol] + H+ [cytosol]. (No1), encoded by PIP5K1A.
- 1-phosphatidyl-1D-myo-inositol-5-phosphate + ATP => pmet_HMR_6554 in the cytosol. (arm), encoded by PIP4K2A or PIP4K2C or PIP4K2B.
- pmet_HMR_6554 [cytosol] + 0.026455 prot_P48426 [extracellular] => ADP [cytosol] + H+ [cytosol] + phosphatidylinositol-4,5-bisphosphate [cytosol]. (No1), encoded by PIP4K2A.
- H2O + phosphatidylinositol-4,5-bisphosphate => pmet_HMR_6552 in the cytosol. (arm), encoded by SYNJ2 or OCRL or INPP5E or SYNJ1 or INPP5B.
- pmet_HMR_6552 [cytosol] + 0.00012816 prot_O15056 [extracellular] => 1-phosphatidyl-1D-myo-inositol-4-phosphate [cytosol] + Pi [cytosol]. (No1), encoded by SYNJ2.
- 1-phosphatidyl-1D-myo-inositol-4-phosphate [cytosol] + ATP [cytosol] + 7.7809e-07 prot_O00443 [extracellular] + 7.7809e-07 prot_O00750 [extracellular] => 1-phosphatidyl-1D-myo-inositol-3,4-bisphosphate [cytosol] + ADP [cytosol] + H+ [cytosol]. (No1), encoded by PIK3C2A and PIK3C2B.
- 1-phosphatidyl-1D-myo-inositol-3,4-bisphosphate [cytosol] + H2O [cytosol] + 2.8607e-07 prot_Q96PE3 [extracellular] => 1-phosphatidyl-1D-myo-inositol-3-phosphate [cytosol] + Pi [cytosol]. (No1), encoded by INPP4A.
- 1-phosphatidyl-1D-myo-inositol-3-phosphate [cytosol] + ATP [cytosol] + 7.7809e-07 prot_Q9Y2I7 [extracellular] => 1-phosphatidyl-myo-inositol-3,5-bisphosphate [cytosol] + ADP [cytosol] + H+ [cytosol]. (No1), encoded by PIKFYVE.
- 1-phosphatidyl-myo-inositol-3,5-bisphosphate + H2O => pmet_HMR_6545 in the cytosol. (arm), encoded by MTMR7 or PHPT1 or MTMR1 or MTMR2 or TNS2 or NT5DC3 or FIG4 or NT5C or SGPP1 or CTDSPL2 or MTMR6 or DUSP11 or PTPDC1 or SGPP2 or MTMR14 or INPPL1 or PMPCA or INPP5F or NT5M or PLPP6 or SACM1L or MDP1.
- pmet_HMR_6545 [cytosol] + 2.8607e-07 prot_Q9Y216 [extracellular] => 1-phosphatidyl-1D-myo-inositol-3-phosphate [cytosol] + Pi [cytosol]. (No1), encoded by MTMR7.
- 1-phosphatidyl-1D-myo-inositol-3-phosphate + ATP => pmet_HMR_8813 in the cytosol. (arm), encoded by PIP5K1A or PIP5K1C.
- 0.00060106 prot_Q99755 [extracellular] + pmet_HMR_8813 [cytosol] => 1-phosphatidyl-1D-myo-inositol-3,4-bisphosphate [cytosol] + ADP [cytosol] + H+ [cytosol]. (No1), encoded by PIP5K1A.
- 1-phosphatidyl-1D-myo-inositol-3,4-bisphosphate [cytosol] + H2O [cytosol] + 1.0767e-06 prot_P60484 [extracellular] => 1-phosphatidyl-1D-myo-inositol-4-phosphate [cytosol] + Pi [cytosol]. (No1), encoded by PTEN.
- 1-phosphatidyl-1D-myo-inositol-4-phosphate + ATP => pmet_HMR_6551 in the cytosol. (arm), encoded by PIP5K1A or PIP5K1C.
- pmet_HMR_6551 [cytosol] + 0.00060106 prot_Q99755 [extracellular] => ADP [cytosol] + H+ [cytosol] + phosphatidylinositol-4,5-bisphosphate [cytosol]. (No1), encoded by PIP5K1A.
- H2O + phosphatidylinositol-4,5-bisphosphate => pmet_HMR_6553 in the cytosol. (arm), encoded by PIP4P2 or PIP4P1.
- pmet_HMR_6553 [cytosol] + 2.8607e-07 prot_Q8N4L2 [extracellular] => 1-phosphatidyl-1D-myo-inositol-5-phosphate [cytosol] + Pi [cytosol]. (No1), encoded by PIP4P2.
- 1-phosphatidyl-1D-myo-inositol-5-phosphate [cytosol] + H2O [cytosol] + 1.0767e-06 prot_P60484 [extracellular] => PI pool [cytosol] + Pi [cytosol]. (No1), encoded by PTEN.
- 1-phosphatidyl-1D-myo-inositol-5-phosphate [cytosol] + ATP [cytosol] + 0.015035 prot_Q8NEB9 [extracellular] => 1-phosphatidyl-myo-inositol-3,5-bisphosphate [cytosol] + ADP [cytosol] + H+ [cytosol]. (No1), encoded by PIK3C3.
- 1-phosphatidyl-1D-myo-inositol-5-phosphate [cytosol] + ATP [cytosol] + 0.015035 prot_Q8NEB9 [extracellular] => ADP [cytosol] + H+ [cytosol] + phosphatidylinositol-3,5-bisphosphate [cytosol]. (No1), encoded by PIK3C3.
- H2O + phosphatidylinositol-3,5-bisphosphate => pmet_HMR_6591 in the cytosol. (arm), encoded by MTMR7 or PHPT1 or MTMR1 or MTMR2 or TNS2 or NT5DC3 or FIG4 or NT5C or SGPP1 or CTDSPL2 or MTMR6 or DUSP11 or PTPDC1 or SGPP2 or MTMR14 or INPPL1 or PMPCA or INPP5F or NT5M or PLPP6 or SACM1L or MDP1.
- 2.8607e-07 prot_Q9Y216 [extracellular] + pmet_HMR_6591 [cytosol] => 1-phosphatidyl-1D-myo-inositol-5-phosphate [cytosol] + Pi [cytosol]. (No1), encoded by MTMR7.
- 1.5432e-05 prot_Q9NRX4 [extracellular] + pmet_HMR_6591 [cytosol] => 1-phosphatidyl-1D-myo-inositol-5-phosphate [cytosol] + Pi [cytosol]. (No2), encoded by PHPT1.
- 2.8607e-07 prot_Q13613 [extracellular] + pmet_HMR_6591 [cytosol] => 1-phosphatidyl-1D-myo-inositol-5-phosphate [cytosol] + Pi [cytosol]. (No3), encoded by MTMR1.
- 2.8607e-07 prot_Q13614 [extracellular] + pmet_HMR_6591 [cytosol] => 1-phosphatidyl-1D-myo-inositol-5-phosphate [cytosol] + Pi [cytosol]. (No4), encoded by MTMR2.
- 2.8607e-07 prot_Q63HR2 [extracellular] + pmet_HMR_6591 [cytosol] => 1-phosphatidyl-1D-myo-inositol-5-phosphate [cytosol] + Pi [cytosol]. (No5), encoded by TNS2.
- 2.8607e-07 prot_Q86UY8 [extracellular] + pmet_HMR_6591 [cytosol] => 1-phosphatidyl-1D-myo-inositol-5-phosphate [cytosol] + Pi [cytosol]. (No6), encoded by NT5DC3.
- 2.8607e-07 prot_Q92562 [extracellular] + pmet_HMR_6591 [cytosol] => 1-phosphatidyl-1D-myo-inositol-5-phosphate [cytosol] + Pi [cytosol]. (No7), encoded by FIG4.
- 2.8607e-07 prot_Q8TCD5 [extracellular] + pmet_HMR_6591 [cytosol] => 1-phosphatidyl-1D-myo-inositol-5-phosphate [cytosol] + Pi [cytosol]. (No8), encoded by NT5C.
- 2.8607e-07 prot_Q9BX95 [extracellular] + pmet_HMR_6591 [cytosol] => 1-phosphatidyl-1D-myo-inositol-5-phosphate [cytosol] + Pi [cytosol]. (No9), encoded by SGPP1.
- 2.8607e-07 prot_Q05D32 [extracellular] + pmet_HMR_6591 [cytosol] => 1-phosphatidyl-1D-myo-inositol-5-phosphate [cytosol] + Pi [cytosol]. (No10), encoded by CTDSPL2.
- 2.8607e-07 prot_Q9Y217 [extracellular] + pmet_HMR_6591 [cytosol] => 1-phosphatidyl-1D-myo-inositol-5-phosphate [cytosol] + Pi [cytosol]. (No11), encoded by MTMR6.
- 2.8607e-07 prot_O75319 [extracellular] + pmet_HMR_6591 [cytosol] => 1-phosphatidyl-1D-myo-inositol-5-phosphate [cytosol] + Pi [cytosol]. (No12), encoded by DUSP11.
- 2.8607e-07 prot_A2A3K4 [extracellular] + pmet_HMR_6591 [cytosol] => 1-phosphatidyl-1D-myo-inositol-5-phosphate [cytosol] + Pi [cytosol]. (No13), encoded by PTPDC1.
- 2.8607e-07 prot_Q8IWX5 [extracellular] + pmet_HMR_6591 [cytosol] => 1-phosphatidyl-1D-myo-inositol-5-phosphate [cytosol] + Pi [cytosol]. (No14), encoded by SGPP2.
- 2.8607e-07 prot_Q8NCE2 [extracellular] + pmet_HMR_6591 [cytosol] => 1-phosphatidyl-1D-myo-inositol-5-phosphate [cytosol] + Pi [cytosol]. (No15), encoded by MTMR14.
- 2.8607e-07 prot_O15357 [extracellular] + pmet_HMR_6591 [cytosol] => 1-phosphatidyl-1D-myo-inositol-5-phosphate [cytosol] + Pi [cytosol]. (No16), encoded by INPPL1.
- 0.00019841 prot_Q10713 [extracellular] + pmet_HMR_6591 [cytosol] => 1-phosphatidyl-1D-myo-inositol-5-phosphate [cytosol] + Pi [cytosol]. (No17), encoded by PMPCA.
- 1.712e-05 prot_Q9Y2H2 [extracellular] + pmet_HMR_6591 [cytosol] => 1-phosphatidyl-1D-myo-inositol-5-phosphate [cytosol] + Pi [cytosol]. (No18), encoded by INPP5F.
- 2.8607e-07 prot_Q9NPB1 [extracellular] + pmet_HMR_6591 [cytosol] => 1-phosphatidyl-1D-myo-inositol-5-phosphate [cytosol] + Pi [cytosol]. (No19), encoded by NT5M.
- 2.8607e-07 prot_Q8IY26 [extracellular] + pmet_HMR_6591 [cytosol] => 1-phosphatidyl-1D-myo-inositol-5-phosphate [cytosol] + Pi [cytosol]. (No20), encoded by PLPP6.
- 2.8607e-07 prot_Q9NTJ5 [extracellular] + pmet_HMR_6591 [cytosol] => 1-phosphatidyl-1D-myo-inositol-5-phosphate [cytosol] + Pi [cytosol]. (No21), encoded by SACM1L.
- 2.8607e-07 prot_Q86V88 [extracellular] + pmet_HMR_6591 [cytosol] => 1-phosphatidyl-1D-myo-inositol-5-phosphate [cytosol] + Pi [cytosol]. (No22), encoded by MDP1.
- ATP + phosphatidylinositol-3,5-bisphosphate => pmet_HMR_6595 in the cytosol. (arm), encoded by PIP5K1A or PIP5K1C.
- 0.00060106 prot_Q99755 [extracellular] + pmet_HMR_6595 [cytosol] => ADP [cytosol] + H+ [cytosol] + phosphatidylinositol-3,4,5-trisphosphate [cytosol]. (No1), encoded by PIP5K1A.
- H2O [cytosol] + phosphatidylinositol-3,4,5-trisphosphate [cytosol] + 1.0767e-06 prot_P60484 [extracellular] => phosphatidylinositol-4,5-bisphosphate [cytosol] + Pi [cytosol]. (No1), encoded by PTEN.
- ATP + phosphatidylinositol-4,5-bisphosphate => pmet_HMR_6555 in the cytosol. (arm), encoded by (PIK3CA and PIK3R1) or PIK3CB or PIK3R2 or PIK3R3 or PIK3CD.
- pmet_HMR_6555 [cytosol] + 1.7361 prot_P27986 [extracellular] + 1.7361 prot_P42336 [extracellular] => ADP [cytosol] + H+ [cytosol] + phosphatidylinositol-3,4,5-trisphosphate [cytosol]. (No1), encoded by PIK3CA and PIK3R1.
- H2O + phosphatidylinositol-3,4,5-trisphosphate => pmet_HMR_6557 in the cytosol. (arm), encoded by MTMR7 or PHPT1 or MTMR1 or MTMR2 or TNS2 or NT5DC3 or FIG4 or NT5C or SGPP1 or CTDSPL2 or MTMR6 or DUSP11 or PTPDC1 or SGPP2 or MTMR14 or INPPL1 or PMPCA or INPP5F or NT5M or PLPP6 or SACM1L or MDP1.
- 2.8607e-07 prot_Q9Y216 [extracellular] + pmet_HMR_6557 [cytosol] => 1-phosphatidyl-1D-myo-inositol-3,4-bisphosphate [cytosol] + Pi [cytosol]. (No1), encoded by MTMR7.
- 1-phosphatidyl-1D-myo-inositol-3,4-bisphosphate + ATP => pmet_HMR_6592 in the cytosol. (arm), encoded by PIP5K1A or PIP5K1C.
- 0.00060106 prot_Q99755 [extracellular] + pmet_HMR_6592 [cytosol] => ADP [cytosol] + H+ [cytosol] + phosphatidylinositol-3,4,5-trisphosphate [cytosol]. (No1), encoded by PIP5K1A.
- H2O [cytosol] + phosphatidylinositol-3,4,5-trisphosphate [cytosol] + 1.0767e-06 prot_P60484 [extracellular] => phosphatidylinositol-3,5-bisphosphate [cytosol] + Pi [cytosol]. (No1), encoded by PTEN.
- 0.00060106 prot_O60331 [extracellular] + pmet_HMR_6592 [cytosol] => ADP [cytosol] + H+ [cytosol] + phosphatidylinositol-3,4,5-trisphosphate [cytosol]. (No2), encoded by PIP5K1C.
- 1.5432e-05 prot_Q9NRX4 [extracellular] + pmet_HMR_6557 [cytosol] => 1-phosphatidyl-1D-myo-inositol-3,4-bisphosphate [cytosol] + Pi [cytosol]. (No2), encoded by PHPT1.
- 2.8607e-07 prot_Q13613 [extracellular] + pmet_HMR_6557 [cytosol] => 1-phosphatidyl-1D-myo-inositol-3,4-bisphosphate [cytosol] + Pi [cytosol]. (No3), encoded by MTMR1.
- 2.8607e-07 prot_Q13614 [extracellular] + pmet_HMR_6557 [cytosol] => 1-phosphatidyl-1D-myo-inositol-3,4-bisphosphate [cytosol] + Pi [cytosol]. (No4), encoded by MTMR2.
- 2.8607e-07 prot_Q63HR2 [extracellular] + pmet_HMR_6557 [cytosol] => 1-phosphatidyl-1D-myo-inositol-3,4-bisphosphate [cytosol] + Pi [cytosol]. (No5), encoded by TNS2.
- 2.8607e-07 prot_Q86UY8 [extracellular] + pmet_HMR_6557 [cytosol] => 1-phosphatidyl-1D-myo-inositol-3,4-bisphosphate [cytosol] + Pi [cytosol]. (No6), encoded by NT5DC3.
- 2.8607e-07 prot_Q92562 [extracellular] + pmet_HMR_6557 [cytosol] => 1-phosphatidyl-1D-myo-inositol-3,4-bisphosphate [cytosol] + Pi [cytosol]. (No7), encoded by FIG4.
- 2.8607e-07 prot_Q8TCD5 [extracellular] + pmet_HMR_6557 [cytosol] => 1-phosphatidyl-1D-myo-inositol-3,4-bisphosphate [cytosol] + Pi [cytosol]. (No8), encoded by NT5C.
- 2.8607e-07 prot_Q9BX95 [extracellular] + pmet_HMR_6557 [cytosol] => 1-phosphatidyl-1D-myo-inositol-3,4-bisphosphate [cytosol] + Pi [cytosol]. (No9), encoded by SGPP1.
- 2.8607e-07 prot_Q05D32 [extracellular] + pmet_HMR_6557 [cytosol] => 1-phosphatidyl-1D-myo-inositol-3,4-bisphosphate [cytosol] + Pi [cytosol]. (No10), encoded by CTDSPL2.
- 2.8607e-07 prot_Q9Y217 [extracellular] + pmet_HMR_6557 [cytosol] => 1-phosphatidyl-1D-myo-inositol-3,4-bisphosphate [cytosol] + Pi [cytosol]. (No11), encoded by MTMR6.
- 2.8607e-07 prot_O75319 [extracellular] + pmet_HMR_6557 [cytosol] => 1-phosphatidyl-1D-myo-inositol-3,4-bisphosphate [cytosol] + Pi [cytosol]. (No12), encoded by DUSP11.
- 2.8607e-07 prot_A2A3K4 [extracellular] + pmet_HMR_6557 [cytosol] => 1-phosphatidyl-1D-myo-inositol-3,4-bisphosphate [cytosol] + Pi [cytosol]. (No13), encoded by PTPDC1.
- 2.8607e-07 prot_Q8IWX5 [extracellular] + pmet_HMR_6557 [cytosol] => 1-phosphatidyl-1D-myo-inositol-3,4-bisphosphate [cytosol] + Pi [cytosol]. (No14), encoded by SGPP2.
- 2.8607e-07 prot_Q8NCE2 [extracellular] + pmet_HMR_6557 [cytosol] => 1-phosphatidyl-1D-myo-inositol-3,4-bisphosphate [cytosol] + Pi [cytosol]. (No15), encoded by MTMR14.
- 2.8607e-07 prot_O15357 [extracellular] + pmet_HMR_6557 [cytosol] => 1-phosphatidyl-1D-myo-inositol-3,4-bisphosphate [cytosol] + Pi [cytosol]. (No16), encoded by INPPL1.
- 0.00019841 prot_Q10713 [extracellular] + pmet_HMR_6557 [cytosol] => 1-phosphatidyl-1D-myo-inositol-3,4-bisphosphate [cytosol] + Pi [cytosol]. (No17), encoded by PMPCA.
- 1.712e-05 prot_Q9Y2H2 [extracellular] + pmet_HMR_6557 [cytosol] => 1-phosphatidyl-1D-myo-inositol-3,4-bisphosphate [cytosol] + Pi [cytosol]. (No18), encoded by INPP5F.
- 2.8607e-07 prot_Q9NPB1 [extracellular] + pmet_HMR_6557 [cytosol] => 1-phosphatidyl-1D-myo-inositol-3,4-bisphosphate [cytosol] + Pi [cytosol]. (No19), encoded by NT5M.
- 2.8607e-07 prot_Q8IY26 [extracellular] + pmet_HMR_6557 [cytosol] => 1-phosphatidyl-1D-myo-inositol-3,4-bisphosphate [cytosol] + Pi [cytosol]. (No20), encoded by PLPP6.
- 2.8607e-07 prot_Q9NTJ5 [extracellular] + pmet_HMR_6557 [cytosol] => 1-phosphatidyl-1D-myo-inositol-3,4-bisphosphate [cytosol] + Pi [cytosol]. (No21), encoded by SACM1L.
- 2.8607e-07 prot_Q86V88 [extracellular] + pmet_HMR_6557 [cytosol] => 1-phosphatidyl-1D-myo-inositol-3,4-bisphosphate [cytosol] + Pi [cytosol]. (No22), encoded by MDP1.
- pmet_HMR_6555 [cytosol] + 7.7809e-07 prot_P42338 [extracellular] => ADP [cytosol] + H+ [cytosol] + phosphatidylinositol-3,4,5-trisphosphate [cytosol]. (No2), encoded by PIK3CB.
- pmet_HMR_6555 [cytosol] + 1.7361 prot_O00459 [extracellular] => ADP [cytosol] + H+ [cytosol] + phosphatidylinositol-3,4,5-trisphosphate [cytosol]. (No3), encoded by PIK3R2.
- pmet_HMR_6555 [cytosol] + 1.7361 prot_Q92569 [extracellular] => ADP [cytosol] + H+ [cytosol] + phosphatidylinositol-3,4,5-trisphosphate [cytosol]. (No4), encoded by PIK3R3.
- pmet_HMR_6555 [cytosol] + 7.7809e-07 prot_O00329 [extracellular] => ADP [cytosol] + H+ [cytosol] + phosphatidylinositol-3,4,5-trisphosphate [cytosol]. (No5), encoded by PIK3CD.
- H2O + phosphatidylinositol-4,5-bisphosphate => pmet_HMR_6559 in the cytosol. (arm), encoded by PLCB4 or PLCG1 or PLCB2 or PLCB3 or PLCL2 or PLCD3 or ENSG00000182621 or ENSG00000197943 or PLCXD2.
- 3.2051e-07 prot_Q15147 [extracellular] + pmet_HMR_6559 [cytosol] => 1,2-diacylglycerol-LD-PI pool [cytosol] + D-myo-inositol-1,4,5-trisphosphate [cytosol] + H+ [cytosol]. (No1), encoded by PLCB4.
- D-myo-inositol-1,4,5-trisphosphate + H2O => pmet_HMR_6560 in the cytosol. (arm), encoded by INPP5A or INPP5K.
- pmet_HMR_6560 [cytosol] + 9.6848e-07 prot_Q14642 [extracellular] => 1D-myo-inositol-1,4-bisphosphate [cytosol] + Pi [cytosol]. (No1), encoded by INPP5A.
- 1D-myo-inositol-1,4-bisphosphate [cytosol] + H2O [cytosol] + 3.0547e-05 prot_P49441 [extracellular] => 1D-myo-inositol-4-phosphate [cytosol] + Pi [cytosol]. (No1), encoded by INPP1.
- 1D-myo-inositol-4-phosphate + H2O => pmet_HMR_6562 in the cytosol. (arm), encoded by BPNT2 or IMPA1 or IMPA2.
- 1.712e-05 prot_Q9NX62 [extracellular] + pmet_HMR_6562 [cytosol] => inositol [cytosol] + Pi [cytosol]. (No1), encoded by BPNT2.
- 1.712e-05 prot_P29218 [extracellular] + pmet_HMR_6562 [cytosol] => inositol [cytosol] + Pi [cytosol]. (No2), encoded by IMPA1.
- 1.712e-05 prot_O14732 [extracellular] + pmet_HMR_6562 [cytosol] => inositol [cytosol] + Pi [cytosol]. (No3), encoded by IMPA2.
- pmet_HMR_6560 [cytosol] + 9.6848e-07 prot_Q9BT40 [extracellular] => 1D-myo-inositol-1,4-bisphosphate [cytosol] + Pi [cytosol]. (No2), encoded by INPP5K.
- ATP + D-myo-inositol-1,4,5-trisphosphate => pmet_HMR_6563 in the cytosol. (arm), encoded by ITPKC or ITPKA.
- pmet_HMR_6563 [cytosol] + 0.00025253 prot_Q96DU7 [extracellular] => 1D-myo-inositol-1,3,4,5-tetrakisphosphate [cytosol] + ADP [cytosol] + H+ [cytosol]. (No1), encoded by ITPKC.
- 1D-myo-inositol-1,3,4,5-tetrakisphosphate [cytosol] + H2O [cytosol] + 0.026455 prot_Q9UNW1 [extracellular] => D-myo-inositol-1,4,5-trisphosphate [cytosol] + Pi [cytosol]. (No1), encoded by MINPP1.
- ATP [cytosol] + D-myo-inositol-1,4,5-trisphosphate [cytosol] + 0.00014119 prot_Q8NFU5 [extracellular] => 1D-myo-inositol-1,4,5,6-tetrakisphosphate [cytosol] + ADP [cytosol] + H+ [cytosol]. (No1), encoded by IPMK.
- 1D-myo-inositol-1,4,5,6-tetrakisphosphate [cytosol] + ATP [cytosol] + 0.00014119 prot_Q8NFU5 [extracellular] => 1D-myo-inositol-1,3,4,5,6-pentakisphosphate [cytosol] + ADP [cytosol] + H+ [cytosol]. (No1), encoded by IPMK.
- 1D-myo-inositol-1,3,4,5,6-pentakisphosphate [cytosol] + ATP [cytosol] + 0.00037844 prot_Q9H8X2 [extracellular] => ADP [cytosol] + H+ [cytosol] + myo-inositol-hexakisphosphate [cytosol]. (No1), encoded by IPPK.
- ATP + myo-inositol-hexakisphosphate => pmet_HMR_7652 in the cytosol. (arm), encoded by IP6K2 or PPIP5K2 or IP6K3 or PPIP5K1 or IP6K1.
- pmet_HMR_7652 [cytosol] + 0.0092593 prot_Q9UHH9 [extracellular] => 5-pp-inspP5 [cytosol] + ADP [cytosol]. (No1), encoded by IP6K2.
- 5-pp-inspP5 + H2O => pmet_HMR_7655 in the cytosol. (arm), encoded by NUDT4 or NUDT3.
- pmet_HMR_7655 [cytosol] + 1.1574e-06 prot_Q9NZJ9 [extracellular] => H+ [cytosol] + myo-inositol-hexakisphosphate [cytosol] + Pi [cytosol]. (No1), encoded by NUDT4.
- pmet_HMR_7655 [cytosol] + 1.1574e-06 prot_O95989 [extracellular] => H+ [cytosol] + myo-inositol-hexakisphosphate [cytosol] + Pi [cytosol]. (No2), encoded by NUDT3.
- 5-pp-inspP5 + ATP => pmet_HMR_7656 in the cytosol. (arm), encoded by PPIP5K2 or PPIP5K1.
- 7.3099e-06 prot_O43314 [extracellular] + pmet_HMR_7656 [cytosol] => 1D-myo-inositol-bisdiphosphate-tetrakisphosphate [cytosol] + ADP [cytosol]. (No1), encoded by PPIP5K2.
- 1D-myo-inositol-bisdiphosphate-tetrakisphosphate + 2 H2O => pmet_HMR_8835 in the cytosol. (arm), encoded by IP6K2 or PPIP5K2 or IP6K3 or PPIP5K1 or IP6K1.
- 0.0092593 prot_Q9UHH9 [extracellular] + pmet_HMR_8835 [cytosol] => 1D-myo-inositol-1,3,4,5,6-pentakisphosphate [cytosol] + H+ [cytosol] + Pi [cytosol] + PPi [cytosol]. (No1), encoded by IP6K2.
- 1D-myo-inositol-1,3,4,5,6-pentakisphosphate [cytosol] + H2O [cytosol] + 0.00014119 prot_Q8NFU5 [extracellular] => 1D-myo-inositol-1,4,5,6-tetrakisphosphate [cytosol] + Pi [cytosol]. (No1), encoded by IPMK.
- 7.3099e-06 prot_O43314 [extracellular] + pmet_HMR_8835 [cytosol] => 1D-myo-inositol-1,3,4,5,6-pentakisphosphate [cytosol] + H+ [cytosol] + Pi [cytosol] + PPi [cytosol]. (No2), encoded by PPIP5K2.
- 0.0092593 prot_Q96PC2 [extracellular] + pmet_HMR_8835 [cytosol] => 1D-myo-inositol-1,3,4,5,6-pentakisphosphate [cytosol] + H+ [cytosol] + Pi [cytosol] + PPi [cytosol]. (No3), encoded by IP6K3.
- 7.3099e-06 prot_Q6PFW1 [extracellular] + pmet_HMR_8835 [cytosol] => 1D-myo-inositol-1,3,4,5,6-pentakisphosphate [cytosol] + H+ [cytosol] + Pi [cytosol] + PPi [cytosol]. (No4), encoded by PPIP5K1.
- 0.0092593 prot_Q92551 [extracellular] + pmet_HMR_8835 [cytosol] => 1D-myo-inositol-1,3,4,5,6-pentakisphosphate [cytosol] + H+ [cytosol] + Pi [cytosol] + PPi [cytosol]. (No5), encoded by IP6K1.
- 7.3099e-06 prot_Q6PFW1 [extracellular] + pmet_HMR_7656 [cytosol] => 1D-myo-inositol-bisdiphosphate-tetrakisphosphate [cytosol] + ADP [cytosol]. (No2), encoded by PPIP5K1.
- pmet_HMR_7652 [cytosol] + 7.3099e-06 prot_O43314 [extracellular] => 5-pp-inspP5 [cytosol] + ADP [cytosol]. (No2), encoded by PPIP5K2.
- pmet_HMR_7652 [cytosol] + 0.0092593 prot_Q96PC2 [extracellular] => 5-pp-inspP5 [cytosol] + ADP [cytosol]. (No3), encoded by IP6K3.